Inositol phosphate metabolism in Blautia hansenii (metagenomic species pangenome msp_0171)
Subsystem of Gut microbiome atlas model msp_0171, a genome-scale metabolic model of Blautia hansenii (metagenomic species pangenome msp_0171). It holds 5 reactions.
The model file names no subsystems; reactions are grouped by the subsystem or pathway that their identifiers have in BiGG, VMH, KEGG or MetaCyc, so a group may be only a fragment of its pathway.

1. myo-Inositol 4-phosphate phosphahydrolase (rxn00882), EC 3.1.3.25
   H2O + Inositol 4-phosphate => Phosphate + H+ + L-Inositol  (cytosol)

2. 2,4,6/3,5-Pentahydroxycyclohexanone hydro-lyase (rxn02007), EC 4.2.1.44
   2-Inosose => H2O + DKDI  (cytosol)

3. ATP:5-dehydro-2-deoxy-D-gluconate 6-phosphotransferase (rxn03023), EC 2.7.1.92
   ATP + 5-Dehydro-2-deoxy-D-gluconate => ADP + DKHP  (cytosol)

4. 1-Phosphatidyl-D-myo-inositol inositolphosphohydrolase (rxn06362), EC 3.1.4.3, 4.6.1.13
   H2O + 1-Phosphatidyl-myo-inositol => Inositol 1-phosphate + 1,2-Diacyl-sn-glycerol  (cytosol)

5. myo-Inositol 1-phosphate phosphahydrolase (rxn00881), EC 3.1.3.25
   H2O + Inositol 1-phosphate => Phosphate + H+ + L-Inositol  (cytosol)